AGORA2 Bacteroides vulgatus ERR2221254: Aminosugar metabolism
Organism: Bacteroides vulgatus ERR2221254
17 reactions and 31 genes.

- N-acetyl-D-glucosamine 6-phosphate(2-) + H2O -> Acetate + D-Glucosamine 6-phosphate in the cytosol. N-Acetylglucosamine-6-Phosphate Deacetylase (EC 3.5.1.25), encoded by ERR2221254.contigs.RAST.CDS.4012 or ERR2221254.contigs.RAST.CDS.648. Rhea 22939; KEGG R02059; MetaNetX MNXR95528.
- D-Glucosamine 6-phosphate + H2O -> D-Fructose 6-phosphate + Ammonium in the cytosol. Glucosamine-6-Phosphate Deaminase (EC 3.5.99.6), encoded by ERR2221254.contigs.RAST.CDS.3998 or ERR2221254.contigs.RAST.CDS.3999. Rhea 12175; KEGG R00765; MetaNetX MNXR99905.
- D-Fructose 6-phosphate + L-glutamine -> D-Glucosamine 6-phosphate + L-glutamate in the cytosol. Glutamine-Fructose-6-Phosphate Transaminase (EC 2.6.1.16), encoded by ERR2221254.contigs.RAST.CDS.1865. MetaNetX MNXR100107.
- N,N-diacetylchitobiose + H2O <-> 2 N-acetyl-D-glucosamine in the cytosol. Hexosaminidase (EC 3.2.1.52), encoded by ERR2221254.contigs.RAST.CDS.3491 or ERR2221254.contigs.RAST.CDS.585 or ERR2221254.contigs.RAST.CDS.4021 or ERR2221254.contigs.RAST.CDS.954 or ERR2221254.contigs.RAST.CDS.1400 or ERR2221254.contigs.RAST.CDS.4017 or ERR2221254.contigs.RAST.CDS.1709 or ERR2221254.contigs.RAST.CDS.4253 or ERR2221254.contigs.RAST.CDS.4015 or ERR2221254.contigs.RAST.CDS.3319 or ERR2221254.contigs.RAST.CDS.2210. MetaNetX MNXR5635.
- N-acetyl-D-glucosamine <-> N-acetyl-D-mannosamine in the cytosol. N-Acetylglucosamine 2-Epimerase (EC 5.1.3.8), encoded by ERR2221254.contigs.RAST.CDS.3996. KEGG R01207; MetaNetX MNXR95247.
- N-acetyl-D-mannosamine + H2O + Phosphoenolpyruvate -> N-acetylneuraminate + phosphate in the cytosol. N-acetylneuraminate synthase (EC 2.5.1.56, 4.1.3.19), encoded by ERR2221254.contigs.RAST.CDS.4147. MetaNetX MNXR26433.
- N-acetylneuraminate -> N-acetyl-D-mannosamine + Pyruvate in the cytosol. N-Acetylneuraminate lyase (EC 4.1.3.3), encoded by ERR2221254.contigs.RAST.CDS.3995. Rhea 23299; KEGG R01811; MetaNetX MNXR95296.
- H2O + UDP-N-acetyl-alpha-D-glucosamine(2-) <-> N-acetyl-D-mannosamine + H+ + UDP in the cytosol. UDP-N-acetyl-D-glucosamine 2-epimerase (Hydrolysis) (EC 3.2.1.183, 5.1.3.14, 5.1.3.7), encoded by ERR2221254.contigs.RAST.CDS.4144 or ERR2221254.contigs.RAST.CDS.1622. KEGG R00414; MetaNetX MNXR105025.
- N-acetylneuraminate + CTP -> CMP-N-acetyl-beta-neuraminate(2-) + Diphosphate in the cytosol. CMP Sialic Acid Synthase (EC 2.7.7.43), encoded by ERR2221254.contigs.RAST.CDS.4148. MetaNetX MNXR68555.
- ATP + D-Glucosamine -> ADP + D-Glucosamine 6-phosphate + H+ in the cytosol. Hexokinase (D-Glucosamine:ATP) (EC 2.7.1.1, 2.7.1.8), no gene assigned. Rhea 10951; KEGG R01961; MetaNetX MNXR100613.
- N-Acetyl-D-glucosamine 1-phosphate + H+ + UTP -> Diphosphate + UDP-N-acetyl-alpha-D-glucosamine(2-) in the cytosol. UDP-N-Acetylglucosamine Diphosphorylase (EC 2.7.7.23), no gene assigned. MetaNetX MNXR105033.
- UDP-N-acetyl-alpha-D-glucosamine(2-) <-> UDP-N-acetyl-D-mannosamine in the cytosol. UDP-N-acetylglucosamine 2-epimerase (EC 5.1.3.14), encoded by ERR2221254.contigs.RAST.CDS.1622 or ERR2221254.contigs.RAST.CDS.4144. MetaNetX MNXR55976.
- UDP-N-acetyl-D-mannosamine + Undecaprenyl diphospho N-acetyl-glucosamine <-> N-Acetyl-beta-D-mannosaminyl-1,4-N-acetyl-D- glucosaminyldiphosphoundecaprenol + H+ + UDP in the cytosol. beta-1,4-N-acetylmannosaminyltransferase (EC 2.4.1.187), encoded by ERR2221254.contigs.RAST.CDS.1835 or ERR2221254.contigs.RAST.CDS.1953. MetaNetX MNXR71097.
- UDP-N-acetyl-alpha-D-glucosamine(2-) <-> UDP-N-acetyl-D-galactosamine(2-) in the cytosol. UDP-N-Acetylglucosamine 4-Epimerase (EC 5.1.3.7), encoded by ERR2221254.contigs.RAST.CDS.1947 or ERR2221254.contigs.RAST.CDS.3628 or ERR2221254.contigs.RAST.CDS.105. MetaNetX MNXR55978.
- (R)-3-Hydroxytetradecanoyl-[acyl-carrier protein] + UDP-N-acetyl-alpha-D-glucosamine(2-) <-> acyl carrier protein + UDP-3-O-(3-hydroxytetradecanoyl)-N-acetylglucosamine in the cytosol. UDP-N-acetylglucosamine acyltransferase (EC 2.3.1.129), encoded by ERR2221254.contigs.RAST.CDS.3323 or ERR2221254.contigs.RAST.CDS.1724. MetaNetX MNXR38095.
- Phosphoenolpyruvate + UDP-N-acetyl-alpha-D-glucosamine(2-) <-> phosphate + UDP-N-acetyl-3-O-(1-carboxyvinyl)-D-glucosamine in the cytosol. UDP-N-acetylglucosamine 1-carboxyvinyltransferase (EC 2.5.1.7), encoded by ERR2221254.contigs.RAST.CDS.3865. MetaNetX MNXR55980.
- UDP-D-galactose(2-) -> UDP-D-galacto-1,4-furanose in the cytosol. UDPgalactopyranose mutase (EC 5.4.99.9), encoded by ERR2221254.contigs.RAST.CDS.2609. MetaNetX MNXR55999.

Genes: ERR2221254.contigs.RAST.CDS.3996, ERR2221254.contigs.RAST.CDS.4147, ERR2221254.contigs.RAST.CDS.3995, ERR2221254.contigs.RAST.CDS.4012, ERR2221254.contigs.RAST.CDS.648, ERR2221254.contigs.RAST.CDS.3491, ERR2221254.contigs.RAST.CDS.585, ERR2221254.contigs.RAST.CDS.4021, ERR2221254.contigs.RAST.CDS.954, ERR2221254.contigs.RAST.CDS.1400, ERR2221254.contigs.RAST.CDS.4017, ERR2221254.contigs.RAST.CDS.1709, ERR2221254.contigs.RAST.CDS.4253, ERR2221254.contigs.RAST.CDS.4015, ERR2221254.contigs.RAST.CDS.3319, ERR2221254.contigs.RAST.CDS.2210, ERR2221254.contigs.RAST.CDS.4148, ERR2221254.contigs.RAST.CDS.3998, ERR2221254.contigs.RAST.CDS.3999, ERR2221254.contigs.RAST.CDS.1865, ERR2221254.contigs.RAST.CDS.1835, ERR2221254.contigs.RAST.CDS.1953, ERR2221254.contigs.RAST.CDS.1622, ERR2221254.contigs.RAST.CDS.4144, ERR2221254.contigs.RAST.CDS.1947, ERR2221254.contigs.RAST.CDS.3628, ERR2221254.contigs.RAST.CDS.105, ERR2221254.contigs.RAST.CDS.3323, ERR2221254.contigs.RAST.CDS.1724, ERR2221254.contigs.RAST.CDS.3865, ERR2221254.contigs.RAST.CDS.2609